Metabolic pathways - Bufo gargarizans (Asiatic toad) (part 12 of 13)
KEGG pathway bgar01100
Organism: Bufo gargarizans (Asiatic toad) (Eukaryotes > Animals > Amphibians > Anura)
The steps and any description are KEGG's general ones. This genome's genes are matched to them by orthology.

[Further reactions]
* Pantetheine <=> Pantetheine 4'-phosphate. ATP + Pantetheine <=> ADP + Pantetheine 4'-phosphate (R02971, EC 2.7.1.33). Catalysed by type II pantothenate kinase: PANK2, PANK1.
* Pantetheine <=> Pantothenate. Pantetheine + H2O <=> Pantothenate + Cysteamine (R02973, EC 3.5.1.92). Catalysed by pantetheine hydrolase: 122934963, 122936134.
* Leukotriene B4 <=> Leukotriene A4. Leukotriene A4 + H2O <=> Leukotriene B4 (R03057, EC 3.3.2.6). Catalysed by leukotriene-A4 hydrolase: 122925883, LTA4H (122928089).
* Leukotriene A4 <=> 5(S)-HPETE. 5(S)-HPETE <=> Leukotriene A4 + H2O (R03058, EC 1.13.11.34). Catalysed by arachidonate 5-lipoxygenase: ALOX5 (122940049).
* 5(S)-HPETE <=> Arachidonate. Arachidonate + Oxygen <=> 5(S)-HPETE (R01595, EC 1.13.11.34). Catalysed by arachidonate 5-lipoxygenase: ALOX5.
* 5(S)-HPETE <=> 5(S)-HETE. 2 Glutathione + 5(S)-HPETE <=> Glutathione disulfide + 5(S)-HETE + H2O (R07034, EC 1.11.1.12). Catalysed by phospholipid-hydroperoxide glutathione peroxidase: GPX4.
* Leukotriene C4 <=> Leukotriene A4. Leukotriene A4 + Glutathione <=> Leukotriene C4 (R03059, EC 4.4.1.20). Catalysed by leukotriene-C4 synthase: LTC4S (122926480), 122928284.
* 3-Mercaptolactate <=> Mercaptopyruvate. 3-Mercaptolactate + NAD+ <=> Mercaptopyruvate + NADH + H+ (R03104, EC 1.1.1.27). Catalysed by L-lactate dehydrogenase: 122920187, 122928445.
* N-Formyl-L-aspartate <=> L-Aspartate. N-Formyl-L-aspartate + H2O <=> Formate + L-Aspartate (R00526, EC 3.5.1.15). Catalysed by aspartoacylase: ASPA.
* 4-Trimethylammoniobutanal <=> 4-Trimethylammoniobutanoate. 4-Trimethylammoniobutanal + NAD+ + H2O <=> 4-Trimethylammoniobutanoate + NADH + H+ (R03283, EC 1.2.1.3, 1.2.1.47). Catalysed by aldehyde dehydrogenase (NAD+): ALDH2, ALDH16A1, ALDH1B1, ALDH3A2; aldehyde dehydrogenase family 9 member A1: ALDH9A1; aldehyde dehydrogenase family 7 member A1: ALDH7A1.
* 4-Trimethylammoniobutanoate <=> Carnitine. 4-Trimethylammoniobutanoate + 2-Oxoglutarate + Oxygen <=> Carnitine + Succinate + CO2 (R02397, EC 1.14.11.1). Catalysed by gamma-butyrobetaine dioxygenase: BBOX1 (122945215).
* Pseudouridine <=> Pseudouridine 5'-phosphate. ATP + Pseudouridine <=> ADP + Pseudouridine 5'-phosphate (R03315, EC 2.7.1.83). Catalysed by pseudouridylate synthase / pseudouridine kinase: 122921949.
* D-myo-Inositol 1,3-bisphosphate <=> Inositol 1-phosphate. D-myo-Inositol 1,3-bisphosphate + H2O <=> Inositol 1-phosphate + Orthophosphate (R03330, EC 3.1.3.64). Catalysed by myotubularin: MTM1.
* Protein lysine <=> Procollagen 5-hydroxy-L-lysine. Protein lysine + 2-Oxoglutarate + Oxygen <=> Procollagen 5-hydroxy-L-lysine + Succinate + CO2 (R03376, EC 1.14.11.4). Catalysed by procollagen-lysine,2-oxoglutarate 5-dioxygenase 1: PLOD1 (122926818); procollagen-lysine,2-oxoglutarate 5-dioxygenase 2: PLOD2 (122934618).
* Procollagen 5-hydroxy-L-lysine <=> 5-(D-Galactosyloxy)-L-lysine-procollagen. UDP-alpha-D-galactose + Procollagen 5-hydroxy-L-lysine <=> UDP + 5-(D-Galactosyloxy)-L-lysine-procollagen (R03380, EC 2.4.1.50). Catalysed by collagen beta-1,O-galactosyltransferase: COLGALT1 (122929451), COLGALT2 (122943749), CERCAM (122946455).
* L-Hydroxylysine <=> 5-Phosphooxy-L-lysine. GTP + L-Hydroxylysine <=> GDP + 5-Phosphooxy-L-lysine (R03378, EC 2.7.1.81). Catalysed by hydroxylysine kinase: HYKK (122927688).
* 1-(1-Alkenyl)-sn-glycero-3-phosphoethanolamine <=> sn-Glycero-3-phosphoethanolamine. 1-(1-Alkenyl)-sn-glycero-3-phosphoethanolamine + H2O <=> Aldehyde + sn-Glycero-3-phosphoethanolamine (R03415, EC 3.3.2.2). Catalysed by alkenylglycerophosphocholine hydrolase: TMEM86A (122920442), TMEM86B (122926733).
* N6,N6,N6-Trimethyl-L-lysine <=> (3S)-3-Hydroxy-N6,N6,N6-trimethyl-L-lysine. N6,N6,N6-Trimethyl-L-lysine + 2-Oxoglutarate + Oxygen <=> (3S)-3-Hydroxy-N6,N6,N6-trimethyl-L-lysine + Succinate + CO2 (R03451, EC 1.14.11.8). Catalysed by trimethyllysine dioxygenase: TMLHE (122946378).
* 1D-myo-Inositol 3,4,5,6-tetrakisphosphate <=> 1D-myo-Inositol 1,3,4,5,6-pentakisphosphate. ATP + 1D-myo-Inositol 3,4,5,6-tetrakisphosphate <=> ADP + 1D-myo-Inositol 1,3,4,5,6-pentakisphosphate (R03479, EC 2.7.1.134). Catalysed by inositol-1,3,4-trisphosphate 5/6-kinase / inositol-tetrakisphosphate 1-kinase: ITPK1, 122946405.
* Phylloquinone <=> Vitamin K1 epoxide. Phylloquinone + Oxidized dithiothreitol + H2O <=> Vitamin K1 epoxide + Dithiothreitol (R03511, EC 1.17.4.4). Catalysed by vitamin-K-epoxide reductase (warfarin-sensitive): VKORC1L1 (122931659), 122945556.
* Vitamin K1 epoxide <=> Phylloquinol. Gla protein + Vitamin K1 epoxide + H2O <=> Gla protein precursor + Phylloquinol + CO2 + Oxygen (R05144, EC 4.1.1.90). Catalysed by vitamin K-dependent gamma-carboxylase: GGCX (122927405).
* 2-Hydroxyglutarate <=> 2-Oxoglutarate. 2-Hydroxyglutarate + FAD <=> 2-Oxoglutarate + FADH2 (R03534, EC 1.1.99.2). Catalysed by 2-hydroxyglutarate dehydrogenase: L2HGDH (122922049).
* Carbamate <=> Carbamoyl phosphate. ATP + Carbamate <=> ADP + Carbamoyl phosphate (R01395, EC 6.3.5.5). Catalysed by carbamoyl-phosphate synthase / aspartate carbamoyltransferase / dihydroorotase: 122923352, CAD.
* L-Selenocysteine <=> L-Alanine + Hydrogen selenide. L-Selenocysteine + Reduced acceptor <=> Hydrogen selenide + L-Alanine + Acceptor (R03599, EC 4.4.1.16). Catalysed by selenocysteine lyase: SCLY (122933635).
* Hydrogen selenide <=> Selenophosphoric acid. ATP + Hydrogen selenide + H2O <=> AMP + Selenophosphoric acid + Orthophosphate (R03595, EC 2.7.9.3). Catalysed by selenide, water dikinase: SEPHS1 (122927830), 122946403.
* Selenophosphoric acid <=> L-Selenocysteinyl-tRNA(Sec). O-Phosphoseryl-tRNA(Sec) + Selenophosphoric acid + H2O <=> L-Selenocysteinyl-tRNA(Sec) + 2 Orthophosphate (R08224, EC 2.9.1.2). Catalysed by O-phospho-L-seryl-tRNASec:L-selenocysteinyl-tRNA synthase: SEPSECS (122940140).
* Linoleate <=> Phosphatidylcholine. Phosphatidylcholine + H2O <=> 1-Acyl-sn-glycero-3-phosphocholine + Linoleate (R07064, EC 3.1.1.4). Catalysed by secretory phospholipase A2: 122920073, 122920277, 122926103, 122926786, 122929054, PROCA1, PLA2G1B, PLA2G12B, PLA2G10, PLA2G12A; phospholipase B1, membrane-associated: PLB1; cytosolic phospholipase A2: 122921592, 122921654, PLA2G4F, PLA2G4C, PLA2G4A; calcium-independent phospholipase A2: PLA2G6; HRAS-like suppressor 3: 122920366, 122920403.
* Glutaminyl-tRNA <=> L-Glutamine. ATP + L-Glutamine + tRNA(Gln) <=> AMP + Diphosphate + Glutaminyl-tRNA (R03652, EC 6.1.1.18). Catalysed by glutaminyl-tRNA synthetase: QARS1 (122943437).
* L-Dopachrome <=> 5,6-Dihydroxyindole-2-carboxylate (R03673, EC 5.3.3.12). Catalysed by dopachrome tautomerase: DCT (122932435).
* 5,6-Dihydroxyindole-2-carboxylate <=> 5,6-Indolequinone-2-carboxylic acid. 2 5,6-Dihydroxyindole-2-carboxylate + Oxygen <=> 2 5,6-Indolequinone-2-carboxylic acid + 2 H2O (R08965, EC 1.14.18.-). Catalysed by tyrosinase-related protein 1: TYRP1 (122932559).
* 5,6-Dihydroxyindole <=> Indole-5,6-quinone. 2 5,6-Dihydroxyindole + Oxygen <=> 2 Indole-5,6-quinone + 2 H2O (R04884, EC 1.14.18.1). Catalysed by tyrosinase: 122921761, 122921791, 122921836, 122921846, 122921943, 122921986, 122922023, 122922217, TYR, 122931738, 122931739, 122932707.
* 2-Dehydro-3-deoxy-L-fuconate <=> L-Fuconate. L-Fuconate <=> 2-Dehydro-3-deoxy-L-fuconate + H2O (R03688, EC 4.2.1.68). Catalysed by L-fuconate dehydratase: ENOSF1 (122938970).
* Aminoacetone <=> Methylglyoxal. Aminoacetone + H2O + Oxygen <=> Methylglyoxal + Ammonia + Hydrogen peroxide (R02529, EC 1.4.3.21, 1.4.3.4). Catalysed by monoamine oxidase: 122932278, 122932279; primary-amine oxidase: 122940224, 122941193, 122941509.
* Linoleoyl-CoA <=> gamma-Linolenoyl-CoA. Linoleoyl-CoA + 2 Ferrocytochrome b5 + Oxygen + 2 H+ <=> gamma-Linolenoyl-CoA + 2 Ferricytochrome b5 + 2 H2O (R03814, EC 1.14.19.3). Catalysed by acyl-CoA 6-desaturase (Delta-6 desaturase): FADS2 (122920199).
* Phylloquinone <=> Phylloquinol. Phylloquinone + NADH + H+ <=> Phylloquinol + NAD+ (R03816, EC 1.6.5.2). Catalysed by NAD(P)H dehydrogenase (quinone): 122920395, 122920798, 122920800.
* Tryparedoxin <=> Tryparedoxin disulfide. 2'-Deoxyribonucleoside diphosphate + Tryparedoxin disulfide + H2O <=> Ribonucleoside diphosphate + Tryparedoxin (R08363, EC 1.17.4.1). Catalysed by ribonucleoside-diphosphate reductase subunit M1: RRM1; ribonucleoside-diphosphate reductase subunit M2: RRM2, RRM2B, 122941736.
* Protein lysine <=> Protein N6-methyl-L-lysine. Protein lysine + S-Adenosyl-L-methionine <=> Protein N6-methyl-L-lysine + S-Adenosyl-L-homocysteine (R03875, EC 2.1.1.354, 2.1.1.355, 2.1.1.356, 2.1.1.357, 2.1.1.359, 2.1.1.360, 2.1.1.361, 2.1.1.364, 2.1.1.367, 2.1.1.370, 2.1.1.371, 2.1.1.60). Catalysed by [histone H3]-lysine9 N-methyltransferase (ecotropic virus integration site 1 protein): MECOM (122934442); [histone H3]-lysine4 N-trimethyltransferase MLL1: KMT2A (122935504); [histone H3]-lysine4 N-trimethyltransferase MLL2: KMT2D (122930564); [histone H3]-lysine4 N-trimethyltransferase MLL3: KMT2C (122937808); [histone H3]-lysine4 N-trimethyltransferase MLL5: KMT2E (122927872); [histone H3]-lysine9 N-trimethyltransferase SUV39H: SUV39H2 (122925399), SUV39H1 (122946834); [histone H3]-lysine9 N-trimethyltransferase EHMT: EHMT2 (122945955), EHMT1 (122946313); [histone H3]-lysine4 N-trimethyltransferase SETD1: SETD1B (122924535), SETD1A (122944789); [histone H3]-lysine36 N-trimethyltransferase: SETD2 (122938723); [histone H3]-lysine36 N-dimethyltransferase NSD2: NSD2 (122939419); [histone H3]-lysine4 N-dimethyltransferase / [histone H3]-lysine27 N-dimethyltransferase: NSD3 (122927314); [histone H3]-lysine4/36 N-trimethyltransferase SMYD: SMYD2 (122934615), SMYD3 (122935942), SMYD1 (122938651); [histone H3]-lysine79 N-trimethyltransferase: DOT1L (122919790); [histone H4]-lysine20 N-methyltransferase SETD8: KMT5A (122934655); [histone H3]-lysine27 N-trimethyltransferase EZH2: EZH2 (122938454); [histone H3]-lysine4 N-methyltransferase: SETD7 (122943234); [histone H3]-lysine9 N-trimethyltransferase PRDM2: 122928874, 122928884; [histone H3]-lysine36 N-dimethyltransferase SETMAR: 122943353; [histone H3]-lysine4 N-trimethyltransferase MLL4: KMT2B (122929120); [histone H3]-lysine36 N-dimethyltransferase NSD1: NSD1 (122928197); [histone H3]-lysine27 N-trimethyltransferase EZH1: EZH1 (122941062); [histone H3]-lysine9 N-trimethyltransferase SETDB2: SETDB2 (122932158); calmodulin-lysine N-methyltransferase: CAMKMT (122935660); [histone H4]-lysine20 N-methyltransferase PRDM6: PRDM6 (122935336); [histone H3]-lysine4 N-trimethyltransferase PRDM7/9: 122933870, 122934789, 122934790, 122941920; [histone H3]-lysine9 N-methyltransferase: PRDM16 (122928850).
* Protein N6-methyl-L-lysine <=> Protein N6,N6-dimethyl-L-lysine. S-Adenosyl-L-methionine + Protein N6-methyl-L-lysine <=> S-Adenosyl-L-homocysteine + Protein N6,N6-dimethyl-L-lysine (R04866, EC 2.1.1.354, 2.1.1.355, 2.1.1.356, 2.1.1.357, 2.1.1.359, 2.1.1.360, 2.1.1.362, 2.1.1.370, 2.1.1.371, 2.1.1.60). Catalysed by [histone H3]-lysine4 N-trimethyltransferase MLL1: KMT2A; [histone H3]-lysine4 N-trimethyltransferase MLL2: KMT2D; [histone H3]-lysine4 N-trimethyltransferase MLL3: KMT2C; [histone H3]-lysine4 N-trimethyltransferase MLL5: KMT2E; [histone H3]-lysine9 N-trimethyltransferase SUV39H: SUV39H2, SUV39H1; [histone H3]-lysine9 N-trimethyltransferase EHMT: EHMT2, EHMT1; [histone H3]-lysine4 N-trimethyltransferase SETD1: SETD1B, SETD1A; [histone H3]-lysine36 N-trimethyltransferase: SETD2; [histone H3]-lysine36 N-dimethyltransferase NSD2: NSD2; [histone H3]-lysine4 N-dimethyltransferase / [histone H3]-lysine27 N-dimethyltransferase: NSD3; [histone H3]-lysine4/36 N-trimethyltransferase SMYD: SMYD2, SMYD3, SMYD1; [histone H3]-lysine79 N-trimethyltransferase: DOT1L; [histone H4]-N-methyl-L-lysine20 N-methyltransferase: KMT5B (122920197), KMT5C (122928660); [histone H3]-lysine27 N-trimethyltransferase EZH2: EZH2; [histone H3]-lysine9 N-trimethyltransferase PRDM2: 122928874, 122928884; [histone H3]-lysine36 N-dimethyltransferase SETMAR: 122943353; [histone H3]-lysine4 N-trimethyltransferase MLL4: KMT2B; [histone H3]-lysine36 N-dimethyltransferase NSD1: NSD1; [histone H3]-lysine27 N-trimethyltransferase EZH1: EZH1; [histone H3]-lysine9 N-trimethyltransferase SETDB2: SETDB2; calmodulin-lysine N-methyltransferase: CAMKMT; [histone H3]-lysine4 N-trimethyltransferase PRDM7/9: 122933870, 122934789, 122934790, 122941920.
* Protein N6,N6-dimethyl-L-lysine <=> Protein N6,N6,N6-trimethyl-L-lysine. S-Adenosyl-L-methionine + Protein N6,N6-dimethyl-L-lysine <=> S-Adenosyl-L-homocysteine + Protein N6,N6,N6-trimethyl-L-lysine (R04867, EC 2.1.1.354, 2.1.1.355, 2.1.1.356, 2.1.1.359, 2.1.1.360, 2.1.1.366, 2.1.1.60). Catalysed by [histone H3]-lysine4 N-trimethyltransferase MLL1: KMT2A; [histone H3]-lysine4 N-trimethyltransferase MLL2: KMT2D; [histone H3]-lysine4 N-trimethyltransferase MLL3: KMT2C; [histone H3]-lysine4 N-trimethyltransferase MLL5: KMT2E; [histone H3]-lysine9 N-trimethyltransferase SUV39H: SUV39H2, SUV39H1; [histone H3]-lysine9 N-trimethyltransferase EHMT: EHMT2, EHMT1; [histone H3]-N6,N6-dimethyl-lysine9 N-methyltransferase: SETDB1 (122923222); [histone H3]-lysine4 N-trimethyltransferase SETD1: SETD1B, SETD1A; [histone H3]-lysine36 N-trimethyltransferase: SETD2; [histone H3]-lysine36 N-dimethyltransferase NSD2: NSD2; [histone H3]-lysine4 N-dimethyltransferase / [histone H3]-lysine27 N-dimethyltransferase: NSD3; [histone H3]-lysine4/36 N-trimethyltransferase SMYD: SMYD2, SMYD3, SMYD1; [histone H3]-lysine79 N-trimethyltransferase: DOT1L; [histone H3]-lysine27 N-trimethyltransferase EZH2: EZH2; [histone H3]-lysine9 N-trimethyltransferase PRDM2: 122928874, 122928884; [histone H3]-lysine4 N-trimethyltransferase MLL4: KMT2B; [histone H3]-lysine36 N-dimethyltransferase NSD1: NSD1; [histone H3]-lysine27 N-trimethyltransferase EZH1: EZH1; [histone H3]-lysine9 N-trimethyltransferase SETDB2: SETDB2; calmodulin-lysine N-methyltransferase: CAMKMT; [histone H3]-lysine4 N-trimethyltransferase PRDM7/9: 122933870, 122934789, 122934790, 122941920.
* Glutaminyl-tRNA <=> L-Glutamyl-tRNA(Gln). Glutaminyl-tRNA + L-Glutamate + Orthophosphate + ADP <=> L-Glutamyl-tRNA(Gln) + L-Glutamine + ATP + H2O (R03905, EC 6.3.5.7). Catalysed by aspartyl-tRNA(Asn)/glutamyl-tRNA(Gln) amidotransferase subunit A: QRSL1 (122934646); aspartyl-tRNA(Asn)/glutamyl-tRNA(Gln) amidotransferase subunit B: GATB (122942785); aspartyl-tRNA(Asn)/glutamyl-tRNA(Gln) amidotransferase subunit C: GATC (122924396).
* Chondroitin <=> Dermatan (R04104, EC 5.1.3.19). Catalysed by chondroitin-glucuronate 5-epimerase: DSE (122935686), DSEL (122938092).
* 3-Hydroxyisovaleryl-CoA <=> 3-Methylcrotonyl-CoA. 3-Hydroxyisovaleryl-CoA <=> 3-Methylcrotonyl-CoA + H2O (R04137, EC 4.2.1.17). Catalysed by enoyl-CoA hydratase: 122920496, 122920699; enoyl-CoA hydratase / 3-hydroxyacyl-CoA dehydrogenase / 3,2-trans-enoyl-CoA isomerase: EHHADH; enoyl-CoA hydratase / long-chain 3-hydroxyacyl-CoA dehydrogenase: HADHA.
* 2-Acyl-1-alkyl-sn-glycero-3-phosphate <=> 1-Alkyl-2-acylglycerol. 2-Acyl-1-alkyl-sn-glycero-3-phosphate + H2O <=> 1-Alkyl-2-acylglycerol + Orthophosphate (R04162, EC 3.1.3.4). Catalysed by phospholipid phosphatase: PLPP2, PLPP1, PLPP3.
* Globoside <=> alpha-D-Galactosyl-(1->4)-beta-D-galactosyl-(1->4)-beta-D-glucosyl-(1<->1)-ceramide. alpha-D-Galactosyl-(1->4)-beta-D-galactosyl-(1->4)-beta-D-glucosyl-(1<->1)-ceramide + N-Acetyl-D-galactosamine <=> Globoside + H2O (R04184, EC 3.2.1.52). Catalysed by hexosaminidase: HEXB.
* alpha-D-Galactosyl-(1->4)-beta-D-galactosyl-(1->4)-beta-D-glucosyl-(1<->1)-ceramide <=> Lactosylceramide. alpha-D-Galactosyl-(1->4)-beta-D-galactosyl-(1->4)-beta-D-glucosyl-(1<->1)-ceramide + H2O <=> D-Galactose + Lactosylceramide (R03618, EC 3.2.1.22). Catalysed by alpha-galactosidase: GLA.
* (2S,3S)-3-Hydroxy-2-methylbutanoyl-CoA <=> 2-Methylacetoacetyl-CoA. (2S,3S)-3-Hydroxy-2-methylbutanoyl-CoA + NAD+ <=> 2-Methylacetoacetyl-CoA + NADH + H+ (R04203, EC 1.1.1.178, 1.1.1.35). Catalysed by 3-hydroxyacyl-CoA dehydrogenase: HADH; enoyl-CoA hydratase / 3-hydroxyacyl-CoA dehydrogenase / 3,2-trans-enoyl-CoA isomerase: EHHADH; 3-hydroxyacyl-CoA dehydrogenase / 3-hydroxy-2-methylbutyryl-CoA dehydrogenase: HSD17B10 (122946398).
* (2S,3S)-3-Hydroxy-2-methylbutanoyl-CoA <=> 2-Methylbut-2-enoyl-CoA. (2S,3S)-3-Hydroxy-2-methylbutanoyl-CoA <=> 2-Methylbut-2-enoyl-CoA + H2O (R04204, EC 4.2.1.17). Catalysed by enoyl-CoA hydratase: 122920496, 122920699; enoyl-CoA hydratase / 3-hydroxyacyl-CoA dehydrogenase / 3,2-trans-enoyl-CoA isomerase: EHHADH; enoyl-CoA hydratase / long-chain 3-hydroxyacyl-CoA dehydrogenase: HADHA.
* 2-Methylbut-2-enoyl-CoA <=> (S)-2-Methylbutanoyl-CoA. (S)-2-Methylbutanoyl-CoA + Acceptor <=> 2-Methylbut-2-enoyl-CoA + Reduced acceptor (R03172, EC 1.3.8.1, 1.3.8.5, 1.3.8.7). Catalysed by butyryl-CoA dehydrogenase: ACADS; acyl-CoA dehydrogenase: ACADM; short-chain 2-methylacyl-CoA dehydrogenase: ACADSB.
* 2-Aminoethylphosphonate <=> CMP-2-aminoethylphosphonate. CTP + 2-Aminoethylphosphonate <=> Diphosphate + CMP-2-aminoethylphosphonate (R04247, EC 2.7.7.14). Catalysed by ethanolamine-phosphate cytidylyltransferase: PCYT2.
* CMP-2-aminoethylphosphonate <=> Diacylglyceryl-2-aminoethylphosphonate. CMP-2-aminoethylphosphonate + 1,2-Diacyl-sn-glycerol <=> CMP + Diacylglyceryl-2-aminoethylphosphonate (R04920, EC 2.7.8.1). Catalysed by ethanolaminephosphotransferase: SELENOI, 122939333; choline/ethanolamine phosphotransferase: CEPT1.
* trans-3-Hydroxy-L-proline <=> 1-Pyrroline-2-carboxylate. trans-3-Hydroxy-L-proline <=> 1-Pyrroline-2-carboxylate + H2O (R04374, EC 4.2.1.77). Catalysed by trans-L-3-hydroxyproline dehydratase: L3HYPDH (122921506).
* 1-(1-Alkenyl)-sn-glycero-3-phosphoethanolamine <=> O-1-Alk-1-enyl-2-acyl-sn-glycero-3-phosphoethanolamine. Acyl-CoA + 1-(1-Alkenyl)-sn-glycero-3-phosphoethanolamine <=> CoA + O-1-Alk-1-enyl-2-acyl-sn-glycero-3-phosphoethanolamine (R04413, EC 2.3.1.121). Catalysed by lysophospholipid acyltransferase: LPCAT4.
* O-1-Alk-1-enyl-2-acyl-sn-glycero-3-phosphoethanolamine <=> 1-Alkyl-2-acylglycerophosphoethanolamine. 1-Alkyl-2-acylglycerophosphoethanolamine + 2 Ferrocytochrome b5 + Oxygen + 2 H+ <=> O-1-Alk-1-enyl-2-acyl-sn-glycero-3-phosphoethanolamine + 2 Ferricytochrome b5 + 2 H2O (R04571, EC 1.14.19.77). Catalysed by plasmanylethanolamine desaturase: 122941547.
* O-1-Alk-1-enyl-2-acyl-sn-glycero-3-phosphoethanolamine <=> 1-Alkenyl-2-acylglycerol. O-1-Alk-1-enyl-2-acyl-sn-glycero-3-phosphoethanolamine + CMP <=> 1-Alkenyl-2-acylglycerol + CDP-ethanolamine (R07384, EC 2.7.8.1). Catalysed by ethanolaminephosphotransferase: SELENOI, 122939333; choline/ethanolamine phosphotransferase: CEPT1.
* O-1-Alk-1-enyl-2-acyl-sn-glycero-3-phosphoethanolamine <=> 2-Acyl-1-(1-alkenyl)-sn-glycero-3-phosphate. O-1-Alk-1-enyl-2-acyl-sn-glycero-3-phosphoethanolamine + H2O <=> 2-Acyl-1-(1-alkenyl)-sn-glycero-3-phosphate + Ethanolamine (R07385, EC 3.1.4.4). Catalysed by phospholipase D1/2: PLD2, PLD1, 122938892; phospholipase D3/4: PLD3.
* Phosphatidylinositol-3,4,5-trisphosphate <=> 1-Phosphatidyl-D-myo-inositol 4,5-bisphosphate. Phosphatidylinositol-3,4,5-trisphosphate + H2O <=> 1-Phosphatidyl-D-myo-inositol 4,5-bisphosphate + Orthophosphate (R04513, EC 3.1.3.67). Catalysed by phosphatidylinositol-3,4,5-trisphosphate 3-phosphatase and dual-specificity protein phosphatase PTEN: PTEN.
* Phosphatidylinositol-3,4,5-trisphosphate <=> 1-Phosphatidyl-D-myo-inositol 4,5-bisphosphate. ATP + 1-Phosphatidyl-D-myo-inositol 4,5-bisphosphate <=> ADP + Phosphatidylinositol-3,4,5-trisphosphate (R04545, EC 2.7.1.153). Catalysed by phosphatidylinositol-4,5-bisphosphate 3-kinase catalytic subunit alpha/beta/delta: PIK3CD (122928806), PIK3CB (122934079), PIK3CA (122934155); phosphatidylinositol-4,5-bisphosphate 3-kinase catalytic subunit gamma: PIK3CG (122927878).
* N-Acetyl-D-galactosaminyl-(N-acetylneuraminyl)-D-galactosyl-D-glucosylceramide <=> GM3. N-Acetyl-D-galactosaminyl-(N-acetylneuraminyl)-D-galactosyl-D-glucosylceramide + H2O <=> GM3 + N-Acetyl-D-galactosamine (R04586, EC 3.2.1.52). Catalysed by hexosaminidase: HEXB.
* GM3 <=> Lactosylceramide. Lactosylceramide + N-Acetylneuraminate <=> GM3 + H2O (R03491, EC 3.2.1.18). Catalysed by sialidase-1: NEU1; sialidase-2/3/4: NEU3, 122932110.
* Tetrahydrocortisone <=> 17alpha,21-Dihydroxy-5beta-pregnane-3,11,20-trione. Tetrahydrocortisone + NAD+ <=> 17alpha,21-Dihydroxy-5beta-pregnane-3,11,20-trione + NADH + H+ (R04829, EC 1.1.1.50). Catalysed by 3alpha-hydroxysteroid 3-dehydrogenase / chlordecone reductase: 122926607.
* 17alpha,21-Dihydroxy-5beta-pregnane-3,11,20-trione <=> Cortisone. 17alpha,21-Dihydroxy-5beta-pregnane-3,11,20-trione + NADP+ <=> Cortisone + NADPH + H+ (R02893, EC 1.3.1.3). Catalysed by 3-oxo-5-beta-steroid 4-dehydrogenase: 122928538.
* Tetrahydrocortisone <=> 17alpha,21-Dihydroxy-5beta-pregnane-3,11,20-trione. Tetrahydrocortisone + NADP+ <=> 17alpha,21-Dihydroxy-5beta-pregnane-3,11,20-trione + NADPH + H+ (R04830, EC 1.1.1.50). Catalysed by 3alpha-hydroxysteroid 3-dehydrogenase / chlordecone reductase: 122926607.
* Urocortisol <=> Dihydrocortisol. Urocortisol + NAD+ <=> Dihydrocortisol + NADH + H+ (R04832, EC 1.1.1.50). Catalysed by 3alpha-hydroxysteroid 3-dehydrogenase / chlordecone reductase: 122926607.
* Dihydrocortisol <=> Cortisol. Dihydrocortisol + NADP+ <=> Cortisol + NADPH + H+ (R02841, EC 1.3.1.3). Catalysed by 3-oxo-5-beta-steroid 4-dehydrogenase: 122928538.
* Urocortisol <=> Dihydrocortisol. Urocortisol + NADP+ <=> Dihydrocortisol + NADPH + H+ (R04833, EC 1.1.1.50). Catalysed by 3alpha-hydroxysteroid 3-dehydrogenase / chlordecone reductase: 122926607.
* 21-Deoxycortisol <=> 11beta-Hydroxyprogesterone. 21-Deoxycortisol + [Oxidized NADPH---hemoprotein reductase] + H2O <=> 11beta-Hydroxyprogesterone + [Reduced NADPH---hemoprotein reductase] + Oxygen (R04852, EC 1.14.14.19). Catalysed by steroid 17alpha-monooxygenase / 17alpha-hydroxyprogesterone deacetylase: 122942304.
* 5-Hydroxyindoleacetaldehyde <=> 5-Hydroxyindoleacetate. 5-Hydroxyindoleacetaldehyde + NAD+ + H2O <=> 5-Hydroxyindoleacetate + H+ + NADH (R04903, EC 1.2.1.3). Catalysed by aldehyde dehydrogenase (NAD+): ALDH2, ALDH16A1, ALDH1B1, ALDH3A2; aldehyde dehydrogenase family 9 member A1: ALDH9A1; aldehyde dehydrogenase family 7 member A1: ALDH7A1.
* 5-Hydroxyindoleacetaldehyde <=> 5-Hydroxyindoleacetate. 5-Hydroxyindoleacetaldehyde + Oxygen + H2O <=> 5-Hydroxyindoleacetate + Hydrogen peroxide (R04904, EC 1.2.3.1). Catalysed by aldehyde oxidase: 122944374, 122945394, 122945807, 122945874.
* 5-Hydroxykynurenamine <=> 4,6-Dihydroxyquinoline. 5-Hydroxykynurenamine + H2O + Oxygen <=> 4,6-Dihydroxyquinoline + Ammonia + Hydrogen peroxide + H2O (R04908, EC 1.4.3.4). Catalysed by monoamine oxidase: 122932278, 122932279.
* 5-Hydroxykynurenamine <=> 5-Hydroxykynurenine. 5-Hydroxykynurenamine + CO2 <=> 5-Hydroxykynurenine (R04909, EC 4.1.1.28). Catalysed by aromatic-L-amino-acid/L-tryptophan decarboxylase: 122922544, 122938153.
* Se-Methyl-L-selenocysteine <=> Methaneselenol. Se-Methyl-L-selenocysteine + H2O <=> Pyruvate + Ammonia + Methaneselenol (R09366, EC 4.4.1.1, 4.4.1.13). Catalysed by kynurenine---oxoglutarate transaminase / cysteine-S-conjugate beta-lyase / glutamine---phenylpyruvate transaminase: KYAT3, KYAT1, 122946244; cystathionine gamma-lyase: CTH.
* L-Selenocystathionine <=> Selenohomocysteine. L-Selenocystathionine + H2O <=> Selenohomocysteine + Ammonia + Pyruvate (R04941, EC 4.4.1.13). Catalysed by kynurenine---oxoglutarate transaminase / cysteine-S-conjugate beta-lyase / glutamine---phenylpyruvate transaminase: KYAT3, KYAT1, 122946244.
* Selenohomocysteine <=> L-Selenomethionine. Selenohomocysteine + 5-Methyltetrahydropteroyltri-L-glutamate <=> L-Selenomethionine + Tetrahydropteroyltri-L-glutamate (R09365, EC 2.1.1.13). Catalysed by 5-methyltetrahydrofolate--homocysteine methyltransferase: MTR.
* L-Selenomethionine <=> Methaneselenol. L-Selenomethionine + H2O <=> Methaneselenol + Ammonia + 2-Oxobutanoate (R04770, EC 4.4.1.1). Catalysed by cystathionine gamma-lyase: CTH.
* L-Selenomethionine <=> Selenomethionyl-tRNA(Met). ATP + L-Selenomethionine + tRNA(Met) <=> AMP + Diphosphate + Selenomethionyl-tRNA(Met) (R04773, EC 6.1.1.10). Catalysed by methionyl-tRNA synthetase: MARS1 (122930956), MARS2 (122946128).
* D-Urobilinogen <=> Bilirubin beta-diglucuronide. Bilirubin beta-diglucuronide + 2 H2O + 3 Reduced acceptor <=> D-Urobilinogen + 2 D-Glucuronate + 3 Acceptor (R04979, EC 3.2.1.31). Catalysed by beta-glucuronidase: GUSB.
* GA2 <=> Lactosylceramide. GA2 + H2O <=> Lactosylceramide + N-Acetyl-D-galactosamine (R03492, EC 3.2.1.52). Catalysed by hexosaminidase: HEXB.
* trans-3-Chloroacrylic acid <=> trans-3-Chloroallyl aldehyde. trans-3-Chloroallyl aldehyde + H2O <=> trans-3-Chloroacrylic acid + 2 H+ (R05237, EC 1.2.1.3). Catalysed by aldehyde dehydrogenase (NAD+): ALDH2, ALDH16A1, ALDH1B1, ALDH3A2.
* trans-3-Chloroallyl aldehyde <=> trans-3-Chloro-2-propene-1-ol. trans-3-Chloro-2-propene-1-ol + NAD+ <=> trans-3-Chloroallyl aldehyde + NADH + H+ (R05233, EC 1.1.1.1). Catalysed by S-(hydroxymethyl)glutathione dehydrogenase / alcohol dehydrogenase: 122944110.
* cis-3-Chloroacrylic acid <=> cis-3-Chloroallyl aldehyde. cis-3-Chloroallyl aldehyde + H2O <=> cis-3-Chloroacrylic acid + 2 H+ (R05238, EC 1.2.1.3). Catalysed by aldehyde dehydrogenase (NAD+): ALDH2, ALDH16A1, ALDH1B1, ALDH3A2.
* cis-3-Chloroallyl aldehyde <=> cis-3-Chloro-2-propene-1-ol. cis-3-Chloro-2-propene-1-ol + NAD+ <=> cis-3-Chloroallyl aldehyde + NADH + H+ (R05234, EC 1.1.1.1). Catalysed by S-(hydroxymethyl)glutathione dehydrogenase / alcohol dehydrogenase: 122944110.
* Chloroacetic acid <=> Chloroacetaldehyde. Chloroacetaldehyde + NAD+ + H2O <=> Chloroacetic acid + NADH + H+ (R05286, EC 1.2.1.3). Catalysed by aldehyde dehydrogenase (NAD+): ALDH2, ALDH16A1, ALDH1B1, ALDH3A2.
* cis-2-Chloro-4-carboxymethylenebut-2-en-1,4-olide <=> 2-Chloromaleylacetate. cis-2-Chloro-4-carboxymethylenebut-2-en-1,4-olide + H2O <=> 2-Chloromaleylacetate (R05511, EC 3.1.1.45). Catalysed by carboxymethylenebutenolidase: 122938992, 122939615.
* Reduced riboflavin <=> Riboflavin. Reduced riboflavin + NADP+ <=> Riboflavin + NADPH + H+ (R05707, EC 1.5.1.30). Catalysed by biliverdin reductase / flavin reductase: BLVRB.
* 1-Phosphatidyl-1D-myo-inositol 3,5-bisphosphate <=> 1-Phosphatidyl-1D-myo-inositol 3-phosphate. ATP + 1-Phosphatidyl-1D-myo-inositol 3-phosphate <=> ADP + 1-Phosphatidyl-1D-myo-inositol 3,5-bisphosphate (R05802, EC 2.7.1.150). Catalysed by 1-phosphatidylinositol-3-phosphate 5-kinase: PIKFYVE (122944680).
* Sialyl-Tn antigen <=> Tn antigen. CMP-N-acetylneuraminate + Tn antigen <=> CMP + Sialyl-Tn antigen (R05911, EC 2.4.3.3). Catalysed by alpha-N-acetylgalactosaminide alpha-2,6-sialyltransferase (sialyltransferase 7A): ST6GALNAC1.
* GT1aalpha <=> GD1a. CMP-N-acetylneuraminate + GD1a <=> CMP + GT1aalpha (R05945). Catalysed by N-acetylgalactosaminide alpha-2,6-sialyltransferase (sialyltransferase 7F): ST6GALNAC6 (122919925).
* GQ1balpha <=> GT1b. CMP-N-acetylneuraminate + GT1b <=> CMP + GQ1balpha (R05951). Catalysed by N-acetylgalactosaminide alpha-2,6-sialyltransferase (sialyltransferase 7F): ST6GALNAC6.
* GD1a <=> GM1b. CMP-N-acetylneuraminate + GM1b <=> CMP + GD1a (R05959, EC 2.4.3.7). Catalysed by N-acetylgalactosaminide alpha-2,6-sialyltransferase (sialyltransferase 7C): ST6GALNAC3; N-acetylgalactosaminide alpha-2,6-sialyltransferase (sialyltransferase 7D): ST6GALNAC4; N-acetylgalactosaminide alpha-2,6-sialyltransferase (sialyltransferase 7E): ST6GALNAC5 (122943722); N-acetylgalactosaminide alpha-2,6-sialyltransferase (sialyltransferase 7F): ST6GALNAC6.
* Forssman antigen <=> Globoside. H2O + Forssman antigen <=> N-Acetyl-D-galactosamine + Globoside (R05966, EC 3.2.1.49). Catalysed by alpha-N-acetylgalactosaminidase: NAGA (122945688).
* Globo-H <=> Galactosylgloboside. GDP-L-fucose + Galactosylgloboside <=> GDP + Globo-H (R05968, EC 2.4.1.69). Catalysed by galactoside 2-L-fucosyltransferase 1/2: 122926147, 122926616, 122926697, 122926698, 122926699.
* Sialyl-3-paragloboside <=> IV3NeuAc,III3Fuc-nLc4Cer. GDP-L-fucose + Sialyl-3-paragloboside <=> GDP + IV3NeuAc,III3Fuc-nLc4Cer (R06075, EC 2.4.1.65, 2.4.1.-). Catalysed by galactoside alpha-1,3-fucosyltransferase 4: FUT4; galactoside alpha-1,3-fucosyltransferase 6: 122920039, 122920040, 122920313, 122920813, 122920847; galactoside alpha-1,3-fucosyltransferase 7: FUT7 (122919435).
* Type IA glycolipid <=> IV2Fuc-Lc4Cer. UDP-N-acetyl-D-galactosamine + IV2Fuc-Lc4Cer <=> UDP + Type IA glycolipid (R06167, EC 2.4.1.40). Catalysed by histo-blood group ABO system transferase: 122919453, 122919647, 122919883, 122922624, 122945936, 122946179, 122946259, 122946276, 122946277, 122946287, 122946310, 122946643, 122946791.
* Type II A antigen <=> IV2Fuc-nLc4Cer. UDP-N-acetyl-D-galactosamine + IV2Fuc-nLc4Cer <=> UDP + Type II A antigen (R06187, EC 2.4.1.40). Catalysed by histo-blood group ABO system transferase: 122919453, 122919647, 122919883, 122922624, 122945936, 122946179, 122946259, 122946276, 122946277, 122946287, 122946310, 122946643, 122946791.
* Gal-TypeIIA glycolipid <=> Type IIIH glycolipid. GDP-L-fucose + Gal-TypeIIA glycolipid <=> GDP + Type IIIH glycolipid (R06031, EC 2.4.1.69). Catalysed by galactoside 2-L-fucosyltransferase 1/2: 122926147, 122926616, 122926697, 122926698, 122926699.
* Type IIIH glycolipid <=> Type IIIA glycolipid. UDP-N-acetyl-D-galactosamine + Type IIIH glycolipid <=> UDP + Type IIIA glycolipid (R06197, EC 2.4.1.40). Catalysed by histo-blood group ABO system transferase: 122919453, 122919647, 122919883, 122922624, 122945936, 122946179, 122946259, 122946276, 122946277, 122946287, 122946310, 122946643, 122946791.
* 20-HETE <=> Arachidonate. Arachidonate + [Reduced NADPH---hemoprotein reductase] + Oxygen <=> 20-HETE + [Oxidized NADPH---hemoprotein reductase] + H2O (R07041, EC 1.14.14.80). Catalysed by long-chain fatty acid omega-monooxygenase: 122943901.
* 11H-14,15-EETA <=> 15(S)-HPETE. 15(S)-HPETE <=> 11H-14,15-EETA (R07043, EC 1.14.14.1). Catalysed by cytochrome P450 family 2 subfamily C: 122923772, 122923881, 122940043, 122941761, 122945938, 122946510.
* 15(S)-HPETE <=> (15S)-15-Hydroxy-5,8,11-cis-13-trans-eicosatetraenoate. 2 Glutathione + 15(S)-HPETE <=> Glutathione disulfide + (15S)-15-Hydroxy-5,8,11-cis-13-trans-eicosatetraenoate + H2O (R07035, EC 1.11.1.12). Catalysed by phospholipid-hydroperoxide glutathione peroxidase: GPX4.
